One subsystem of Model Exported from COBRA Toolbox (Lishijiagg/GEMs-butyrate), a genome-scale metabolic model of Bacteroides fragilis 638R: 115 reactions and 18 genes.

1. 1-tetradecanoyl-sn-glycerol 3-phosphate O-acyltransferase (n-C12:0), EC 2.3.1.51
   1-acyl-sn-glycerol 3-phosphate(2-) + Dodecanoyl-ACP (n-C12:0ACP) -> acyl carrier protein + 1,2-didodecanoyl-sn-glycerol 3-phosphate  (cytoplasm)
   Genes: 862962.26.peg.3086 or 862962.26.peg.3545

2. 2-methylbutanoyl-CoA[acyl-carrier-protein] transferase, EC 2.3.1.180
   2-methylbutanoyl-CoA(4-) + acyl carrier protein <-> 2-methylbutanoyl-ACP,2-methylbutyryl-ACP + Coenzyme A  (cytoplasm)
   Genes: 862962.26.peg.2415

3. 14-methyl-hexa-decanoyl-ACP[acyl-carrier-protein] transferase, EC 2.3.1.180
   14-methyl-hexa-decanoyl-ACP + Coenzyme A <-> acyl carrier protein + fa12coa,Anteiso-C17:0 CoA Anteisoheptadecanoyl-CoA  (cytoplasm)
   Genes: 862962.26.peg.2415

4. 12-methyl-tetra-decanoyl-ACP[acyl-carrier-protein] transferase, EC 2.3.1.180
   12-methyl-tetra-decanoyl-ACP + Coenzyme A <-> acyl carrier protein + fa4coa,Anteiso-C15:0 CoA Anteisopentadecanoyl-CoA  (cytoplasm)
   Genes: 862962.26.peg.2415

5. 2-methylpropionyl-CoA[acyl-carrier-protein] transferase, EC 2.3.1.180
   acyl carrier protein + isobutyryl-CoA(4-) <-> 2-methylpropionyl-ACP,isobutyryl-ACP + Coenzyme A  (cytoplasm)
   Genes: 862962.26.peg.2415

6. 14-methyl-pentadecanoyl-ACP[acyl-carrier-protein] transferase, EC 2.3.1.180
   14-methyl-pentadecanoyl-ACP + Coenzyme A <-> acyl carrier protein + fa6coa,Iso-C16:0 CoA Isohexadecanoyl-CoA  (cytoplasm)
   Genes: 862962.26.peg.2415

7. 15-methyl-hexa-decanoyl-ACP[acyl-carrier-protein] transferase, EC 2.3.1.180
   15-methyl-hexa-decanoyl-ACP + Coenzyme A <-> acyl carrier protein + fa11coa, Iso-C17:0 CoA Isoheptadecanoyl-CoA  (cytoplasm)
   Genes: 862962.26.peg.2415

8. 13-methyl-tetra-decanoyl-ACP[acyl-carrier-protein] transferase, EC 2.3.1.180
   13-methyl-tetra-decanoyl-ACP + Coenzyme A <-> acyl carrier protein + fa3coa,Iso-C15:0 CoA Isopentadecanoyl-CoA  (cytoplasm)
   Genes: 862962.26.peg.2415

9. 12-methyl-tridecanoyl-ACP[acyl-carrier-protein] transferase, EC 2.3.1.180
   12-methyl-tridecanoyl-ACP + Coenzyme A <-> acyl carrier protein + fa1coa,Iso-C14:0 CoA Isotetradecanoyl-CoA  (cytoplasm)
   Genes: 862962.26.peg.2415

10. 3-methylbutanoyl-CoA[acyl-carrier-protein] transferase, EC 2.3.1.180
   acyl carrier protein + Isovaleryl-CoA <-> 3-methylbutanoyl-ACP,isovaleryl-ACP + Coenzyme A  (cytoplasm)
   Genes: 862962.26.peg.2415

11. hexadecanoyl-ACP[acyl-carrier-protein] transferase, EC 2.3.1.180
   Coenzyme A + Palmitoyl-ACP (n-C16:0ACP) <-> acyl carrier protein + Palmitoyl-CoA (n-C16:0CoA)  (cytoplasm)
   Genes: 862962.26.peg.2415

12. stearyl-ACP[acyl-carrier-protein] transferase, EC 2.3.1.180
   Coenzyme A + Octadecanoyl-ACP (n-C18:0ACP) <-> acyl carrier protein + Stearoyl-CoA (n-C18:0CoA)  (cytoplasm)
   Genes: 862962.26.peg.2415

13. tetradecanoyl-ACP[acyl-carrier-protein] transferase, EC 2.3.1.180
   Coenzyme A + Myristoyl-ACP (n-C14:0ACP) <-> acyl carrier protein + Tetradecanoyl-CoA (n-C14:0CoA)  (cytoplasm)
   Genes: 862962.26.peg.2415

14. myristoyl-1-acylglycerol-3-phosphate O-acyltransferase, EC 2.3.1.51
   1-tetradecanoyl-sn-glycerol 3-phosphate + Tetradecanoyl-CoA (n-C14:0CoA) -> Coenzyme A + 1,2-ditetradecanoyl-sn-glycerol 3-phosphate  (cytoplasm)
   Genes: 862962.26.peg.3086 or 862962.26.peg.3545

15. CDP-diacylglycerol synthetase (n-C14:0), EC 2.7.7.41
   CTP + proton + 1,2-ditetradecanoyl-sn-glycerol 3-phosphate -> CDP-1,2-ditetradecanoylglycerol + Diphosphate  (cytoplasm)
   Genes: 862962.26.peg.3546 or 862962.26.peg.771

16. Phosphatidylglycerol synthase (n-C14:0), EC 2.7.8.5
   CDP-1,2-ditetradecanoylglycerol + Glycerol 3-phosphate -> CMP + proton + Phosphatidylglycerophosphate (ditetradecanoyl, n-C14:0)  (cytoplasm)
   Genes: 862962.26.peg.3547

17. Phosphatidylserine syntase (n-C14:0), EC 2.7.8.8
   CDP-1,2-ditetradecanoylglycerol + L-serine -> CMP + proton + phosphatidylserine (ditetradecanoyl, n-C14:0)  (cytoplasm)
   Genes: 862962.26.peg.706

18. Phosphatidylserine decarboxylase (n-C14:0), EC 4.1.1.65
   proton + phosphatidylserine (ditetradecanoyl, n-C14:0) -> Carbon dioxide + phosphatidylethanolamine (ditetradecanoyl, n-C14:0)  (cytoplasm)
   Genes: 862962.26.peg.707

19. stearoyl-1-acylglycerol-3-phosphate O-acyltransferase, EC 2.3.1.51
   1-octadecanoyl-sn-glycerol 3-phosphate + Stearoyl-CoA (n-C18:0CoA) -> Coenzyme A + 1,2-dioctadecanoyl-sn-glycerol 3-phosphate  (cytoplasm)
   Genes: 862962.26.peg.3086 or 862962.26.peg.3545

20. CDP-diacylglycerol synthetase (n-C18:0), EC 2.7.7.41
   CTP + proton + 1,2-dioctadecanoyl-sn-glycerol 3-phosphate -> CDP-1,2-dioctadecanoylglycerol + Diphosphate  (cytoplasm)
   Genes: 862962.26.peg.3546 or 862962.26.peg.771

21. Phosphatidylglycerol synthase (n-C18:0), EC 2.7.8.5
   CDP-1,2-dioctadecanoylglycerol + Glycerol 3-phosphate -> CMP + proton + Phosphatidylglycerophosphate (dioctadecanoyl, n-C18:0)  (cytoplasm)
   Genes: 862962.26.peg.3547

22. phosphatidylglycerol phosphate phosphatase (n-C18:0), EC 3.1.3.27
   Water + Phosphatidylglycerophosphate (dioctadecanoyl, n-C18:0) -> Phosphatidylglycerol (dioctadecanoyl, n-C18:0) + hydrogenphosphate  (cytoplasm)

23. stearoyl-cardiolipin synthase, EC 2.7.8.-
   2 Phosphatidylglycerol (dioctadecanoyl, n-C18:0) <-> cardiolipin (tetraoctadecanoyl, n-C18:0) + Glycerol  (cytoplasm)
   Genes: 862962.26.peg.3691 or 862962.26.peg.743

24. myristoyl-cardiolipin synthase, EC 2.7.8.-
   2 Phosphatidylglycerol (ditetradecanoyl, n-C14:0) <-> cardiolipin (tetratetradecanoyl, n-C14:0) + Glycerol  (cytoplasm)
   Genes: 862962.26.peg.3691 or 862962.26.peg.743

25. palmitoyl-cardiolipin synthase, EC 2.7.8.-
   2 Phosphatidylglycerol (dihexadecanoyl, n-C16:0) <-> cardiolipin (tetrahexadecanoyl, n-C16:0) + Glycerol  (cytoplasm)
   Genes: 862962.26.peg.3691 or 862962.26.peg.743

26. anteisopentadecanoyl-cardiolipin synthase, EC 2.7.8.-
   2 Phosphatidylglycerol (12-methyl-tetradecanoyl, anteiso-C15) <-> cardiolipin (12-methyl-tetradecanoyl, anteiso-C15) + Glycerol  (cytoplasm)
   Genes: 862962.26.peg.3691 or 862962.26.peg.743

27. anteisoheptadecanoyl-cardiolipin synthase, EC 2.7.8.-
   2 Phosphatidylglycerol (14-methyl-hexadecanoyl, anteiso-C17) <-> cardiolipin (14-methyl-hexadecanoyl, anteiso-C17) + Glycerol  (cytoplasm)
   Genes: 862962.26.peg.3691 or 862962.26.peg.743

28. isotetradecanoyl-cardiolipin synthase, EC 2.7.8.-
   2 Phosphatidylglycerol (12-methyltridecanoyl, iso-C14) <-> cardiolipin (12-methyl-tridecanoyl, iso-C14) + Glycerol  (cytoplasm)
   Genes: 862962.26.peg.3691 or 862962.26.peg.743

29. isopentadecanoyl-cardiolipin synthase, EC 2.7.8.-
   2 Phosphatidylglycerol (13-methyltetradecanoyl, iso-C15) <-> cardiolipin (13-methyl-tetradecanoyl, iso-C15) + Glycerol  (cytoplasm)
   Genes: 862962.26.peg.3691 or 862962.26.peg.743

30. isohexadecanoyl-cardiolipin synthase, EC 2.7.8.-
   2 Phosphatidylglycerol (14-methylpentadecanoyl, iso-C16) <-> cardiolipin (14-methyl-pentadecanoyl, iso-C16) + Glycerol  (cytoplasm)
   Genes: 862962.26.peg.3691 or 862962.26.peg.743

31. isoheptadecanoyl-cardiolipin synthase, EC 2.7.8.-
   2 Phosphatidylglycerol (15-methyl-hexadecanoyl, iso-C17) <-> cardiolipin (15-methyl-hexadecanoyl, iso-C17) + Glycerol  (cytoplasm)
   Genes: 862962.26.peg.3691 or 862962.26.peg.743

32. Glycerol Kinase, EC 2.7.1.30
   ATP + Glycerol -> ADP + Glycerol 3-phosphate + proton  (cytoplasm)

33. anteisoheptadecanoyl-glycerol-3-phosphate O-acyltransferase, EC 2.3.1.15
   fa12coa,Anteiso-C17:0 CoA Anteisoheptadecanoyl-CoA + Glycerol 3-phosphate -> 1-anteisoheptadecanoyl-sn-glycerol 3-phosphate (14-methyl-hexadecanoyl, anteiso-C17) + Coenzyme A  (cytoplasm)

34. anteisoheptadecanoyl-1-acylglycerol-3-phosphate O-acyltransferase, EC 2.3.1.51
   1-anteisoheptadecanoyl-sn-glycerol 3-phosphate (14-methyl-hexadecanoyl, anteiso-C17) + fa12coa,Anteiso-C17:0 CoA Anteisoheptadecanoyl-CoA -> Coenzyme A + 1,2-dianteisoheptadecanoyl-sn-glycerol 3-phosphate (14-methyl-hexadecanoyl, anteiso-C17)  (cytoplasm)
   Genes: 862962.26.peg.3086 or 862962.26.peg.3545

35. anteisoheptadecanoyl-phosphatidate cytidylyltransferase, EC 2.7.7.41
   CTP + proton + 1,2-dianteisoheptadecanoyl-sn-glycerol 3-phosphate (14-methyl-hexadecanoyl, anteiso-C17) -> CDP-1,2-dianteisoheptadecanoylglycerol (14-methyl-hexadecanoyl, anteiso-C17) + Diphosphate  (cytoplasm)
   Genes: 862962.26.peg.3546 or 862962.26.peg.771

36. anteisoheptadecanoyl-CDPdiacylglycerolsn-glycerol-3-phosphate 3-phosphatidyltransferase, EC 2.7.8.5
   CDP-1,2-dianteisoheptadecanoylglycerol (14-methyl-hexadecanoyl, anteiso-C17) + Glycerol 3-phosphate -> CMP + proton + Phosphatidylglycerophosphate (14-methyl-hexadecanoyl, anteiso-C17)  (cytoplasm)
   Genes: 862962.26.peg.3547

37. anteisoheptadecanoyl-Phosphatidylglycerophosphate phosphohydrolase, EC 3.1.3.27
   Water + Phosphatidylglycerophosphate (14-methyl-hexadecanoyl, anteiso-C17) -> Phosphatidylglycerol (14-methyl-hexadecanoyl, anteiso-C17) + hydrogenphosphate  (cytoplasm)

38. anteisoheptadecanoyl-CDPdiacylglycerol-serine O-phosphatidyltransferase, EC 2.7.8.8
   CDP-1,2-dianteisoheptadecanoylglycerol (14-methyl-hexadecanoyl, anteiso-C17) + L-serine -> CMP + proton + Phosphatidylserine (14-methyl-hexadecanoyl, anteiso-C17)  (cytoplasm)
   Genes: 862962.26.peg.706

39. anteisoheptadecanoyl-phosphatidylserine decarboxylase, EC 4.1.1.65
   proton + Phosphatidylserine (14-methyl-hexadecanoyl, anteiso-C17) -> Carbon dioxide + Phosphatidylethanolamine (14-methyl-hexadecanoyl, anteiso-C17)  (cytoplasm)
   Genes: 862962.26.peg.707

40. isoheptadecanoyl-glycerol-3-phosphate O-acyltransferase, EC 2.3.1.15
   Glycerol 3-phosphate + fa11coa, Iso-C17:0 CoA Isoheptadecanoyl-CoA -> 1-isoheptadecanoyl-sn-glycerol 3-phosphate (15-methyl-hexadecanoyl, iso-C17) + Coenzyme A  (cytoplasm)

41. isoheptadecanoyl-1-acylglycerol-3-phosphate O-acyltransferase, EC 2.3.1.51
   1-isoheptadecanoyl-sn-glycerol 3-phosphate (15-methyl-hexadecanoyl, iso-C17) + fa11coa, Iso-C17:0 CoA Isoheptadecanoyl-CoA -> Coenzyme A + 1,2-diisoheptadecanoyl-sn-glycerol 3-phosphate (15-methyl-hexadecanoyl, iso-C17)  (cytoplasm)
   Genes: 862962.26.peg.3086 or 862962.26.peg.3545

42. isoheptadecanoyl-phosphatidate cytidylyltransferase, EC 2.7.7.41
   CTP + proton + 1,2-diisoheptadecanoyl-sn-glycerol 3-phosphate (15-methyl-hexadecanoyl, iso-C17) -> CDP-1,2-diisoheptadecanoylglycerol (15-methyl-hexadecanoyl, iso-C17) + Diphosphate  (cytoplasm)
   Genes: 862962.26.peg.3546 or 862962.26.peg.771

43. isoheptadecanoyl-CDPdiacylglycerolsn-glycerol-3-phosphate 3-phosphatidyltransferase, EC 2.7.8.5
   CDP-1,2-diisoheptadecanoylglycerol (15-methyl-hexadecanoyl, iso-C17) + Glycerol 3-phosphate -> CMP + proton + Phosphatidylglycerophosphate (15-methyl-hexadecanoyl, iso-C17)  (cytoplasm)
   Genes: 862962.26.peg.3547

44. isoheptadecanoyl-Phosphatidylglycerophosphate phosphohydrolase, EC 3.1.3.27
   Water + Phosphatidylglycerophosphate (15-methyl-hexadecanoyl, iso-C17) -> Phosphatidylglycerol (15-methyl-hexadecanoyl, iso-C17) + hydrogenphosphate  (cytoplasm)

45. isoheptadecanoyl-CDPdiacylglycerol-serine O-phosphatidyltransferase, EC 2.7.8.8
   CDP-1,2-diisoheptadecanoylglycerol (15-methyl-hexadecanoyl, iso-C17) + L-serine -> CMP + proton + Phosphatidylserine (15-methyl-hexadecanoyl, iso-C17)  (cytoplasm)
   Genes: 862962.26.peg.706

46. isoheptadecanoyl-phosphatidylserine decarboxylase, EC 4.1.1.65
   proton + Phosphatidylserine (15-methyl-hexadecanoyl, iso-C17) -> Carbon dioxide + Phosphatidylethanolamine (15-methyl-hexadecanoyl, iso-C17)  (cytoplasm)
   Genes: 862962.26.peg.707

47. glycerol-3-phosphate cytidylyltransferase, EC 2.7.7.39
   CTP + Glycerol 3-phosphate + proton -> CDPglycerol + Diphosphate  (cytoplasm)
   Genes: 862962.26.peg.1568

48. Glycerol-3-Phosphate Dehydrogenase (NAD), EC 1.1.1.94
   Glycerol 3-phosphate + Nicotinamide adenine dinucleotide <-> Dihydroxyacetone phosphate + proton + Nicotinamide adenine dinucleotide - reduced  (cytoplasm)
   Genes: 862962.26.peg.3772

49. Alkaline Phosphatase, EC 3.1.3.1
   Dihydroxyacetone phosphate + Water -> glycerone + hydrogenphosphate  (cytoplasm)
   Genes: 862962.26.peg.504 or 862962.26.peg.1764 or 862962.26.peg.1069

50. glycerol-3-phosphate dehydrogenase (NADP), EC 1.1.1.94
   Glycerol 3-phosphate + Nicotinamide adenine dinucleotide phosphate -> Dihydroxyacetone phosphate + proton + Nicotinamide adenine dinucleotide phosphate - reduced  (cytoplasm)
   Genes: 862962.26.peg.3772

51. Phosphatidylglycerol synthase (n-C12:0), EC 2.7.8.5
   CDP-1,2-didodecanoylglycerol + Glycerol 3-phosphate -> CMP + proton + Phosphatidylglycerophosphate (didodecanoyl, n-C12:0)  (cytoplasm)
   Genes: 862962.26.peg.3547

52. Phosphatidylglycerol synthase (n-C14:1), EC 2.7.8.5
   CDP-1,2-ditetradec-7-enoylglycerol + Glycerol 3-phosphate -> CMP + proton + Phosphatidylglycerophosphate (ditetradec-7-enoyl, n-C14:1)  (cytoplasm)
   Genes: 862962.26.peg.3547

53. Phosphatidylglycerol synthase (n-C16:0), EC 2.7.8.5
   CDP-1,2-dihexadecanoylglycerol + Glycerol 3-phosphate -> CMP + proton + Phosphatidylglycerophosphate (dihexadecanoyl, n-C16:0)  (cytoplasm)
   Genes: 862962.26.peg.3547

54. Phosphatidylglycerol synthase (n-C16:1), EC 2.7.8.5
   CDP-1,2-dihexadec-9-enoylglycerol + Glycerol 3-phosphate -> CMP + proton + Phosphatidylglycerophosphate (dihexadec-9-enoyl, n-C16:1)  (cytoplasm)
   Genes: 862962.26.peg.3547

55. Phosphatidylglycerol synthase (n-C18:1), EC 2.7.8.5
   CDP-1,2-dioctadec-11-enoylglycerol + Glycerol 3-phosphate -> CMP + proton + Phosphatidylglycerophosphate (dioctadec-11-enoyl, n-C18:1)  (cytoplasm)
   Genes: 862962.26.peg.3547

56. anteisopentadecanoyl-CDPdiacylglycerolsn-glycerol-3-phosphate 3-phosphatidyltransferase, EC 2.7.8.5
   CDP-1,2-dianteisopentadecanoylglycerol (12-methyl-tetradecanoyl, anteiso-C15) + Glycerol 3-phosphate -> CMP + proton + Phosphatidylglycerophosphate (12-methyl-tetradecanoyl, anteiso-C15)  (cytoplasm)
   Genes: 862962.26.peg.3547

57. isotetradecanoyl-CDPdiacylglycerolsn-glycerol-3-phosphate 3-phosphatidyltransferase, EC 2.7.8.5
   CDP-1,2-diisotetradecanoylglycerol (12-methyl-tridecanoyl, iso-C14) + Glycerol 3-phosphate -> CMP + proton + Phosphatidylglycerophosphate (12-methyltridecanoyl, iso-C14)  (cytoplasm)
   Genes: 862962.26.peg.3547

58. isopentadecanoyl-CDPdiacylglycerolsn-glycerol-3-phosphate 3-phosphatidyltransferase, EC 2.7.8.5
   CDP-1,2-diisopentadecanoylglycerol (13-methyl-tetradecanoyl, iso-C15) + Glycerol 3-phosphate -> CMP + proton + Phosphatidylglycerophosphate (13-methyltetradecanoyl, iso-C15)  (cytoplasm)
   Genes: 862962.26.peg.3547

59. isohexadecanoyl-CDPdiacylglycerolsn-glycerol-3-phosphate 3-phosphatidyltransferase, EC 2.7.8.5
   CDP-1,2-diisohexadecanoylglycerol (14-methyl-pentadecanoyl, iso-C16) + Glycerol 3-phosphate -> CMP + proton + Phosphatidylglycerophosphate (14-methylpentadecanoyl, iso-C16)  (cytoplasm)
   Genes: 862962.26.peg.3547

60. Phosphatidylserine syntase (n-C18:0), EC 2.7.8.8
   CDP-1,2-dioctadecanoylglycerol + L-serine -> CMP + proton + phosphatidylserine (dioctadecanoyl, n-C18:0)  (cytoplasm)
   Genes: 862962.26.peg.706

61. Phosphatidylserine decarboxylase (n-C18:0), EC 4.1.1.65
   proton + phosphatidylserine (dioctadecanoyl, n-C18:0) -> Carbon dioxide + phosphatidylethanolamine (dioctadecanoyl, n-C18:0)  (cytoplasm)
   Genes: 862962.26.peg.707

62. palmitoyl-1-acylglycerol-3-phosphate O-acyltransferase, EC 2.3.1.51
   1-hexadecanoyl-sn-glycerol 3-phosphate + Palmitoyl-CoA (n-C16:0CoA) -> Coenzyme A + 1,2-dihexadecanoyl-sn-glycerol 3-phosphate  (cytoplasm)
   Genes: 862962.26.peg.3086 or 862962.26.peg.3545

63. CDP-diacylglycerol synthetase (n-C16:0), EC 2.7.7.41
   CTP + proton + 1,2-dihexadecanoyl-sn-glycerol 3-phosphate -> CDP-1,2-dihexadecanoylglycerol + Diphosphate  (cytoplasm)
   Genes: 862962.26.peg.3546 or 862962.26.peg.771

64. Phosphatidylserine syntase (n-C16:0), EC 2.7.8.8
   CDP-1,2-dihexadecanoylglycerol + L-serine -> CMP + proton + phosphatidylserine (dihexadecanoyl, n-C16:0)  (cytoplasm)
   Genes: 862962.26.peg.706

65. Phosphatidylserine decarboxylase (n-C16:0), EC 4.1.1.65
   proton + phosphatidylserine (dihexadecanoyl, n-C16:0) -> Carbon dioxide + phosphatidylethanolamine (dihexadecanoyl, n-C16:0)  (cytoplasm)
   Genes: 862962.26.peg.707

66. isotetradecanoyl-1-acylglycerol-3-phosphate O-acyltransferase, EC 2.3.1.51
   1-isotetradecanoyl-sn-glycerol 3-phosphate (12-methyl-tridecanoyl, iso-C14) + fa1coa,Iso-C14:0 CoA Isotetradecanoyl-CoA -> Coenzyme A + proton + 1,2-diisotetradecanoyl-sn-glycerol 3-phosphate (12-methyl-tridecanoyl, iso-C14)  (cytoplasm)
   Genes: 862962.26.peg.3086 or 862962.26.peg.3545

67. isotetradecanoyl-phosphatidate cytidylyltransferase, EC 2.7.7.41
   CTP + proton + 1,2-diisotetradecanoyl-sn-glycerol 3-phosphate (12-methyl-tridecanoyl, iso-C14) -> CDP-1,2-diisotetradecanoylglycerol (12-methyl-tridecanoyl, iso-C14) + Diphosphate  (cytoplasm)
   Genes: 862962.26.peg.3546 or 862962.26.peg.771

68. isotetradecanoyl-CDPdiacylglycerol-serine O-phosphatidyltransferase, EC 2.7.8.8
   CDP-1,2-diisotetradecanoylglycerol (12-methyl-tridecanoyl, iso-C14) + L-serine -> CMP + proton + Phosphatidylserine (12-methyl-tridecanoyl, iso-C14)  (cytoplasm)
   Genes: 862962.26.peg.706

69. isotetradecanoyl-phosphatidylserine decarboxylase, EC 4.1.1.65
   proton + Phosphatidylserine (12-methyl-tridecanoyl, iso-C14) -> Carbon dioxide + Phosphatidylethanolamine (12-methyl-tridecanoyl, iso-C14)  (cytoplasm)
   Genes: 862962.26.peg.707

70. isopentadecanoyl-1-acylglycerol-3-phosphate O-acyltransferase, EC 2.3.1.51
   1-isopentadecanoyl-sn-glycerol 3-phosphate (13-methyl-tetradecanoyl, iso-C15) + fa3coa,Iso-C15:0 CoA Isopentadecanoyl-CoA -> Coenzyme A + proton + 1,2-diisopentadecanoyl-sn-glycerol 3-phosphate (13-methyl-tetradecanoyl, iso-C15)  (cytoplasm)
   Genes: 862962.26.peg.3086 or 862962.26.peg.3545

71. isopentadecanoyl-phosphatidate cytidylyltransferase, EC 2.7.7.41
   CTP + proton + 1,2-diisopentadecanoyl-sn-glycerol 3-phosphate (13-methyl-tetradecanoyl, iso-C15) -> CDP-1,2-diisopentadecanoylglycerol (13-methyl-tetradecanoyl, iso-C15) + Diphosphate  (cytoplasm)
   Genes: 862962.26.peg.3546 or 862962.26.peg.771

72. isopentadecanoyl-CDPdiacylglycerol-serine O-phosphatidyltransferase, EC 2.7.8.8
   CDP-1,2-diisopentadecanoylglycerol (13-methyl-tetradecanoyl, iso-C15) + L-serine -> CMP + proton + Phosphatidylserine (13-methyl-tetradecanoyl, iso-C15)  (cytoplasm)
   Genes: 862962.26.peg.706

73. isopentadecanoyl-phosphatidylserine decarboxylase, EC 4.1.1.65
   proton + Phosphatidylserine (13-methyl-tetradecanoyl, iso-C15) -> Carbon dioxide + Phosphatidylethanolamine (13-methyl-tetradecanoyl, iso-C15)  (cytoplasm)
   Genes: 862962.26.peg.707

74. isohexadecanoyl-1-acylglycerol-3-phosphate O-acyltransferase, EC 2.3.1.51
   1-isohexadecanoyl-sn-glycerol 3-phosphate (14-methyl-pentadecanoyl, iso-C16) + fa6coa,Iso-C16:0 CoA Isohexadecanoyl-CoA -> Coenzyme A + proton + 1,2-diisohexadecanoyl-sn-glycerol 3-phosphate (14-methyl-pentadecanoyl, iso-C16)  (cytoplasm)
   Genes: 862962.26.peg.3086 or 862962.26.peg.3545

75. isohexadecanoyl-phosphatidate cytidylyltransferase, EC 2.7.7.41
   CTP + proton + 1,2-diisohexadecanoyl-sn-glycerol 3-phosphate (14-methyl-pentadecanoyl, iso-C16) -> CDP-1,2-diisohexadecanoylglycerol (14-methyl-pentadecanoyl, iso-C16) + Diphosphate  (cytoplasm)
   Genes: 862962.26.peg.3546 or 862962.26.peg.771

76. isohexadecanoyl-CDPdiacylglycerol-serine O-phosphatidyltransferase, EC 2.7.8.8
   CDP-1,2-diisohexadecanoylglycerol (14-methyl-pentadecanoyl, iso-C16) + L-serine -> CMP + proton + Phosphatidylserine (14-methyl-pentadecanoyl, iso-C16)  (cytoplasm)
   Genes: 862962.26.peg.706

77. isohexadecanoyl-phosphatidylserine decarboxylase, EC 4.1.1.65
   proton + Phosphatidylserine (14-methyl-pentadecanoyl, iso-C16) -> Carbon dioxide + Phosphatidylethanolamine (14-methyl-pentadecanoyl, iso-C16)  (cytoplasm)
   Genes: 862962.26.peg.707

78. anteisopentadecanoyl-1-acylglycerol-3-phosphate O-acyltransferase, EC 2.3.1.51
   1-anteisopentadecanoyl-sn-glycerol 3-phosphate (12-methyl-tetradecanoyl, anteiso-C15) + fa4coa,Anteiso-C15:0 CoA Anteisopentadecanoyl-CoA -> Coenzyme A + proton + 1,2-dianteisopentadecanoyl-sn-glycerol 3-phosphate (12-methyl-tetradecanoyl, anteiso-C15)  (cytoplasm)
   Genes: 862962.26.peg.3086 or 862962.26.peg.3545

79. anteisopentadecanoyl-phosphatidate cytidylyltransferase, EC 2.7.7.41
   CTP + proton + 1,2-dianteisopentadecanoyl-sn-glycerol 3-phosphate (12-methyl-tetradecanoyl, anteiso-C15) -> CDP-1,2-dianteisopentadecanoylglycerol (12-methyl-tetradecanoyl, anteiso-C15) + Diphosphate  (cytoplasm)
   Genes: 862962.26.peg.3546 or 862962.26.peg.771

80. anteisopentadecanoyl-CDPdiacylglycerol-serine O-phosphatidyltransferase, EC 2.7.8.8
   CDP-1,2-dianteisopentadecanoylglycerol (12-methyl-tetradecanoyl, anteiso-C15) + L-serine -> CMP + proton + Phosphatidylserine (12-methyl-tetradecanoyl, anteiso-C15)  (cytoplasm)
   Genes: 862962.26.peg.706

81. anteisopentadecanoyl-phosphatidylserine decarboxylase, EC 4.1.1.65
   proton + Phosphatidylserine (12-methyl-tetradecanoyl, anteiso-C15) -> Carbon dioxide + Phosphatidylethanolamine (12-methyl-tetradecanoyl, anteiso-C15)  (cytoplasm)
   Genes: 862962.26.peg.707

82. CDP-diacylglycerol synthetase (n-C12:0), EC 2.7.7.41
   CTP + proton + 1,2-didodecanoyl-sn-glycerol 3-phosphate -> CDP-1,2-didodecanoylglycerol + Diphosphate  (cytoplasm)
   Genes: 862962.26.peg.3546 or 862962.26.peg.771

83. Phosphatidylserine syntase (n-C12:0), EC 2.7.8.8
   CDP-1,2-didodecanoylglycerol + L-serine -> CMP + proton + phosphatidylserine (didodecanoyl, n-C12:0)  (cytoplasm)
   Genes: 862962.26.peg.706

84. Phosphatidylserine decarboxylase (n-C12:0), EC 4.1.1.65
   proton + phosphatidylserine (didodecanoyl, n-C12:0) -> Carbon dioxide + phosphatidylethanolamine (didodecanoyl, n-C12:0)  (cytoplasm)
   Genes: 862962.26.peg.707

85. 1-tetradecanoyl-sn-glycerol 3-phosphate O-acyltransferase (n-C14:0), EC 2.3.1.51
   1-tetradecanoyl-sn-glycerol 3-phosphate + Myristoyl-ACP (n-C14:0ACP) -> acyl carrier protein + 1,2-ditetradecanoyl-sn-glycerol 3-phosphate  (cytoplasm)
   Genes: 862962.26.peg.3086 or 862962.26.peg.3545

86. 1-tetradec-7-enoyl-sn-glycerol 3-phosphate O-acyltransferase (n-C14:1), EC 2.3.1.51
   1-tetradec-7-enoyl-sn-glycerol 3-phosphate + cis-tetradec-7-enoyl-[acyl-carrier protein] (n-C14:1) -> acyl carrier protein + 1,2-ditetradec-7-enoyl-sn-glycerol 3-phosphate  (cytoplasm)
   Genes: 862962.26.peg.3086 or 862962.26.peg.3545

87. CDP-diacylglycerol synthetase (n-C14:1), EC 2.7.7.41
   CTP + proton + 1,2-ditetradec-7-enoyl-sn-glycerol 3-phosphate -> CDP-1,2-ditetradec-7-enoylglycerol + Diphosphate  (cytoplasm)
   Genes: 862962.26.peg.3546 or 862962.26.peg.771

88. Phosphatidylserine syntase (n-C14:1), EC 2.7.8.8
   CDP-1,2-ditetradec-7-enoylglycerol + L-serine -> CMP + proton + phosphatidylserine (ditetradec-7-enoyl, n-C14:1)  (cytoplasm)
   Genes: 862962.26.peg.706

89. Phosphatidylserine decarboxylase (n-C14:1), EC 4.1.1.65
   proton + phosphatidylserine (ditetradec-7-enoyl, n-C14:1) -> Carbon dioxide + phosphatidylethanolamine (ditetradec-7-enoyl, n-C14:1)  (cytoplasm)
   Genes: 862962.26.peg.707

90. 1-hexadecanoyl-sn-glycerol 3-phosphate O-acyltransferase (n-C16:0), EC 2.3.1.51
   1-hexadecanoyl-sn-glycerol 3-phosphate + Palmitoyl-ACP (n-C16:0ACP) -> acyl carrier protein + 1,2-dihexadecanoyl-sn-glycerol 3-phosphate  (cytoplasm)
   Genes: 862962.26.peg.3086 or 862962.26.peg.3545

91. 1-hexadec-7-enoyl-sn-glycerol 3-phosphate O-acyltransferase (n-C16:1), EC 2.3.1.51
   1-hexadec-9-enoyl-sn-glycerol 3-phosphate + cis-hexadec-9-enoyl-[acyl-carrier protein] (n-C16:1) -> acyl carrier protein + 1,2-dihexadec-9-enoyl-sn-glycerol 3-phosphate  (cytoplasm)
   Genes: 862962.26.peg.3086 or 862962.26.peg.3545

92. CDP-diacylglycerol synthetase (n-C16:1), EC 2.7.7.41
   CTP + proton + 1,2-dihexadec-9-enoyl-sn-glycerol 3-phosphate -> CDP-1,2-dihexadec-9-enoylglycerol + Diphosphate  (cytoplasm)
   Genes: 862962.26.peg.3546 or 862962.26.peg.771

93. Phosphatidylserine syntase (n-C16:1), EC 2.7.8.8
   CDP-1,2-dihexadec-9-enoylglycerol + L-serine -> CMP + proton + phosphatidylserine (dihexadec-9-enoyl, n-C16:1)  (cytoplasm)
   Genes: 862962.26.peg.706

94. Phosphatidylserine decarboxylase (n-C16:1), EC 4.1.1.65
   proton + phosphatidylserine (dihexadec-9-enoyl, n-C16:1) -> Carbon dioxide + phosphatidylethanolamine (dihexadec-9enoyl, n-C16:1)  (cytoplasm)
   Genes: 862962.26.peg.707

95. 1-octadecanoyl-sn-glycerol 3-phosphate O-acyltransferase (n-C18:0), EC 2.3.1.51
   1-octadecanoyl-sn-glycerol 3-phosphate + Octadecanoyl-ACP (n-C18:0ACP) -> acyl carrier protein + 1,2-dioctadecanoyl-sn-glycerol 3-phosphate  (cytoplasm)
   Genes: 862962.26.peg.3086 or 862962.26.peg.3545

96. 1-octadec-7-enoyl-sn-glycerol 3-phosphate O-acyltransferase (n-C18:1), EC 2.3.1.51
   1-octadec-11-enoyl-sn-glycerol 3-phosphate + cis-octadec-11-enoyl-[acyl-carrier protein] (n-C18:1) -> acyl carrier protein + 1,2-dioctadec-11-enoyl-sn-glycerol 3-phosphate  (cytoplasm)
   Genes: 862962.26.peg.3086 or 862962.26.peg.3545

97. CDP-diacylglycerol synthetase (n-C18:1), EC 2.7.7.41
   CTP + proton + 1,2-dioctadec-11-enoyl-sn-glycerol 3-phosphate -> CDP-1,2-dioctadec-11-enoylglycerol + Diphosphate  (cytoplasm)
   Genes: 862962.26.peg.3546 or 862962.26.peg.771

98. Phosphatidylserine syntase (n-C18:1), EC 2.7.8.8
   CDP-1,2-dioctadec-11-enoylglycerol + L-serine -> CMP + proton + phosphatidylserine (dioctadec-11-enoyl, n-C18:1)  (cytoplasm)
   Genes: 862962.26.peg.706

99. Phosphatidylserine decarboxylase (n-C18:1), EC 4.1.1.65
   proton + phosphatidylserine (dioctadec-11-enoyl, n-C18:1) -> Carbon dioxide + phosphatidylethanolamine (dioctadec-11-enoyl, n-C18:1)  (cytoplasm)
   Genes: 862962.26.peg.707

100. diacylglycerol kinase (n-C12:0), EC 2.7.1.107
   1,2-Diacyl-sn-glycerol (didodecanoyl, n-C12:0) + ATP -> ADP + proton + 1,2-didodecanoyl-sn-glycerol 3-phosphate  (cytoplasm)
   Genes: 862962.26.peg.2323

101. diacylglycerol kinase (n-C14:0), EC 2.7.1.107
   1,2-Diacyl-sn-glycerol (ditetradecanoyl, n-C14:0) + ATP -> ADP + proton + 1,2-ditetradecanoyl-sn-glycerol 3-phosphate  (cytoplasm)
   Genes: 862962.26.peg.2323

102. diacylglycerol kinase (n-C14:1), EC 2.7.1.107
   1,2-Diacyl-sn-glycerol (ditetradec-7-enoyl, n-C14:1) + ATP -> ADP + proton + 1,2-ditetradec-7-enoyl-sn-glycerol 3-phosphate  (cytoplasm)
   Genes: 862962.26.peg.2323

103. diacylglycerol kinase (n-C16:0), EC 2.7.1.107
   1,2-Diacyl-sn-glycerol (dihexadecanoyl, n-C16:0) + ATP -> ADP + proton + 1,2-dihexadecanoyl-sn-glycerol 3-phosphate  (cytoplasm)
   Genes: 862962.26.peg.2323

104. diacylglycerol kinase (n-C16:1), EC 2.7.1.107
   1,2-Diacyl-sn-glycerol (dihexadec-9-enoyl, n-C16:1) + ATP -> ADP + proton + 1,2-dihexadec-9-enoyl-sn-glycerol 3-phosphate  (cytoplasm)
   Genes: 862962.26.peg.2323

105. diacylglycerol kinase (n-C18:0), EC 2.7.1.107
   1,2-Diacyl-sn-glycerol (dioctadecanoyl, n-C18:0) + ATP -> ADP + proton + 1,2-dioctadecanoyl-sn-glycerol 3-phosphate  (cytoplasm)
   Genes: 862962.26.peg.2323

106. diacylglycerol kinase (n-C18:1), EC 2.7.1.107
   1,2-Diacyl-sn-glycerol (dioctadec-11-enoyl, n-C18:1) + ATP -> ADP + proton + 1,2-dioctadec-11-enoyl-sn-glycerol 3-phosphate  (cytoplasm)
   Genes: 862962.26.peg.2323

107. Glycerophosphodiester Phosphodiesterase (Glycerophosphocholine), EC 3.1.4.2, 3.1.4.46
   sn-Glycero-3-phosphocholine + Water -> Choline + Glycerol 3-phosphate + proton  (cytoplasm)
   Genes: 862962.26.peg.4521 or 862962.26.peg.2732

108. Glycerophosphodiester phosphodiesterase (Glycerophosphoethanolamine), EC 3.1.4.46
   sn-Glycero-3-phosphoethanolamine + Water -> Ethanolamine + Glycerol 3-phosphate + proton  (cytoplasm)
   Genes: 862962.26.peg.4521 or 862962.26.peg.2732

109. Glycerophosphodiester phosphodiesterase (Glycerophosphoglycerol), EC 3.1.4.46
   Glycerophosphoglycerol + Water -> Glycerol 3-phosphate + Glycerol + proton  (cytoplasm)
   Genes: 862962.26.peg.4521 or 862962.26.peg.2732

110. anteisoheptadecanoyl-Diacylglycerol kinase, EC 2.7.1.107
   1,2-Dianteisoheptadecanoyl-sn-glycerol + ATP -> ADP + proton + 1,2-dianteisoheptadecanoyl-sn-glycerol 3-phosphate (14-methyl-hexadecanoyl, anteiso-C17)  (cytoplasm)
   Genes: 862962.26.peg.2323

111. anteisopentadecanoyl-Diacylglycerol kinase, EC 2.7.1.107
   1,2-Dianteisopentadecanoyl-sn-glycerol + ATP -> ADP + proton + 1,2-dianteisopentadecanoyl-sn-glycerol 3-phosphate (12-methyl-tetradecanoyl, anteiso-C15)  (cytoplasm)
   Genes: 862962.26.peg.2323

112. isoheptadecanoyl-Diacylglycerol kinase, EC 2.7.1.107
   1,2-Diisoheptadecanoyl-sn-glycerol + ATP -> ADP + proton + 1,2-diisoheptadecanoyl-sn-glycerol 3-phosphate (15-methyl-hexadecanoyl, iso-C17)  (cytoplasm)
   Genes: 862962.26.peg.2323

113. isohexadecanoyl-Diacylglycerol kinase, EC 2.7.1.107
   1,2-Diisohexadecanoyl-sn-glycerol + ATP -> ADP + proton + 1,2-diisohexadecanoyl-sn-glycerol 3-phosphate (14-methyl-pentadecanoyl, iso-C16)  (cytoplasm)
   Genes: 862962.26.peg.2323

114. isopentadecanoyl-Diacylglycerol kinase, EC 2.7.1.107
   1,2-Diisopentadecanoyl-sn-glycerol + ATP -> ADP + proton + 1,2-diisopentadecanoyl-sn-glycerol 3-phosphate (13-methyl-tetradecanoyl, iso-C15)  (cytoplasm)
   Genes: 862962.26.peg.2323

115. isotetradecanoyl-Diacylglycerol kinase, EC 2.7.1.107
   1,2-Diisotetradecanoyl-sn-glycerol + ATP -> ADP + proton + 1,2-diisotetradecanoyl-sn-glycerol 3-phosphate (12-methyl-tridecanoyl, iso-C14)  (cytoplasm)
   Genes: 862962.26.peg.2323

Genes: 862962.26.peg.2415, 862962.26.peg.3086, 862962.26.peg.3545, 862962.26.peg.504, 862962.26.peg.1764, 862962.26.peg.1069, 862962.26.peg.3691, 862962.26.peg.743, 862962.26.peg.2323, 862962.26.peg.3546, 862962.26.peg.771, 862962.26.peg.1568, 862962.26.peg.3772, 862962.26.peg.4521, 862962.26.peg.2732, 862962.26.peg.3547, 862962.26.peg.707, 862962.26.peg.706

Subsystem: Glycerophospholipid metabolism